Xenobiotics metabolism in Salmonella enterica subsp enterica serovar Newport str CVM 19443
Subsystem of AGORA2 Salmonella enterica subsp enterica serovar Newport str CVM 19443, a genome-scale metabolic model of Salmonella enterica subsp enterica serovar Newport str CVM 19443, version 2.01. It holds 47 reactions and 39 genes.

- Aldophosphamide + H+ + NADH ⇌ Alcophosphamide + NAD+ in the cytosol. alcophosphamide:NAD+ oxidoreductase, encoded by WP_000152557.1 or SEEN443_RS28820 or SEEN443_RS35200 or SEEN443_RS36085 or WP_000864924.1.
- H2O + NAD+ + o-Formylbenzoic acid ⇌ 2 H+ + NADH + Phthalate in the cytosol. 2-carboxybenzaldehyde dehydrogenase, encoded by SEEN443_RS39495 or WP_001289141.1 or WP_000799940.1.
- 2-Hydroxy-6-oxo-6-(2-carboxyphenyl)-hexa-2,4-dienoate + H2O ⇌ H+ + 2-Oxopent-4-enoate + Phthalate in the cytosol. 2-Hydroxy-6-oxo-6-(2-carboxyphenyl)-hexa-2,4-dienoate hydrolase, encoded by SEEN443_RS33815.
- 2-Hydroxy-6-oxo-(2-aminophenyl)-hexa-2,4-dienoate + H2O ⇌ anthranilate + H+ + 2-Oxopent-4-enoate in the cytosol. 2-Hydroxy-6-oxo-(2-aminophenyl)-hexa-2,4-dienoate benzoylhydrolase, encoded by SEEN443_RS33815.
- 2-Hydroxy-6-oxo-octa-2,4-dienoate + H2O ⇌ H+ + 2-Oxopent-4-enoate + Propionate in the cytosol. 2-Hydroxy-6-oxo-octa-2,4-dienoate acylhydrolase, encoded by SEEN443_RS33815.
- H+ + 2,3,5-Trichloro-cis,cis-muconate ⇌ Hydrochloric Acid + 2,5-Dichloro-carboxymethylenebut-2-en-4-olide in the cytosol. 2-chloro-2,5-dihydro-5-oxofuran-2-acetate lyase, encoded by WP_001129708.1.
- 3-Chloro-cis,cis-muconate + H+ ⇌ Hydrochloric Acid + 4-Carboxymethylenebut-2-en-4-olide in the cytosol. 3-Chloro-cis,cis-muconate cycloisomerisation, encoded by WP_001129708.1.
- Hydrochloric Acid + trans-2-Chlorodienelactone ⇌ 2,5-Dichloro-cis,cis-muconate + H+ in the cytosol. 2,5-Dichloro-cis,cis-muconate synthase, encoded by WP_001129708.1.
- Dichloromethane + H2O ⇌ 2 Hydrochloric Acid + formaldehyde in the cytosol. Dichloromethane chloride-lyase (chloride-hydrolysing), encoded by WP_000281718.1 or SEEN443_RS43655 or SEEN443_RS46600.
- formaldehyde + Mycothiol + NAD+ ⇌ H+ + NADH + S-Formylmycothiol in the cytosol. formaldehyde:NAD+ oxidoreductase (mycothiol-formylating), encoded by WP_001289141.1 or WP_000799940.1 or SEEN443_RS39495.
- Cyclohexylamine + H2O + O2 → Cyclohexanone + Hydrogen peroxide + Ammonium in the cytosol. Cyclohexylamine:oxygen oxidoreductase (deaminating), encoded by WP_000989165.1 or SEEN443_RS29700.
- 6-Oxohexanoate + H+ ⇌ Cyclohexan-1,2-dione + H2O in the cytosol. cyclohexane-1,2-dione acylhydrolase (decyclizing), encoded by SEEN443_RS33085.
- cis-2-Chlorodienelactone ⇌ trans-2-Chlorodienelactone in the cytosol. cis-2-Chloro-4-carboxymethylenebut-2-en-1,4-olide cis-trans-isomerase, encoded by SEEN443_RS33090.
- cis-3-Chloro-2-propene-1-ol + NAD+ ⇌ cis-3-Chloroallyl aldehyde + H+ + NADH in the cytosol. cis-3-Chloro-2-propene-1-ol:NAD+ oxidoreductase, encoded by SEEN443_RS28820 or WP_000152557.1 or WP_000864924.1 or SEEN443_RS36085 or SEEN443_RS35200.
- Cephalosporin C + H2O ⇌ Acetate + Deacetylcephalosporin C + H+ in the cytosol. Cephalosporin-C acetylhdrolase, encoded by WP_000213959.1.
- 2,2-Dialkylglycine + 2 H+ + Pyruvate ⇌ L-alanine + CO2 + Dialkyl ketone in the cytosol. 2,2-Dialkylglycine carboxylyase(amino-transferring), encoded by WP_000780212.1.
- 3,4-Dichloroaniline + Malonyl-CoA ⇌ N-(3,4-Dichlorophenyl)-malonamate + CoA in the cytosol. Malonyl-CoA:3,4-dichloroaniline N-malonyltransferase, encoded by WP_000200330.1 or SEEN443_RS36015.
- 5,6-Dihydro-5-fluorouracil + H2O ⇌ alpha-Fluoro-beta-ureidopropionic acid + H+ in the cytosol. 5,6-dihydro-5-fluorouracil amidohydrolase, encoded by SEEN443_RS29985.
- 5-Deoxy-5-fluorocytidine + H2O + H+ ⇌ 5-Deoxy-5-fluorouridine + Ammonium in the cytosol. 5-deoxy-5-fluorocytidine aminohydrolase, encoded by SEEN443_RS31130.
- H2O + N-Formimino-L-aspartate ⇌ N-Formyl-L-aspartate + Ammonium in the cytosol. N-Formimino-L-aspartate iminohydrolase, encoded by SEEN443_RS31205.
- 5-Fluorodeoxyuridine + ATP ⇌ 5-Fluorodeoxyuridine monophosphate + ADP in the cytosol. ATP:5-fluorodeoxyuridine 5-phosphotransferase, encoded by WP_001173663.1.
- 2-Fluoro-cis,cis-muconate + H+ ⇌ 5-Fluoromuconolactone in the cytosol. 5-fluoromuconolactone lyase (decyclizing), encoded by WP_001129708.1.
- 5-Fluorouridine + ATP ⇌ 5-Fluorouridine monophosphate + ADP in the cytosol. ATP:5-fluorouridine 5-phosphotransferase, encoded by SEEN443_RS27315 or WP_001670246.1.
- 5-Fluorouracil + H+ + 5-Phospho-alpha-D-ribose 1-diphosphate ⇌ 5-Fluorouridine monophosphate + Diphosphate in the cytosol. 5-fluorouridine monophosphate:diphosphate phospho-alpha-D-ribosyl-transferase, encoded by WP_000334205.1 or SEEN443_RS44660.
- ATP + Guanidinoethyl methyl phosphate ⇌ ADP + H+ + N-Phosphoguanidinoethyl methyl phosphate in the cytosol. ATP:guanidinoethyyl-methyl-phosphate phosphotransferase, encoded by SEEN443_RS42480 or WP_000529555.1.
- Chloral Hydrate + H+ + NADH → Trichloroethanol + H2O + NAD+ in the cytosol. Trichloroethanol:NAD+ Oxidoreductase (EC 1.1.1.1), encoded by SEEN443_RS35200 or WP_000864924.1 or SEEN443_RS36085 or SEEN443_RS28820 or WP_000152557.1.
- 2-Hydroxy-4-hydroxymethyl-benzaldehyde + H2O + NAD+ ⇌ 4-Hydroxymethylsalicylate + 2 H+ + NADH in the cytosol. 4-Hydroxymethylsalicylaldehyde: NAD+ Oxidoreductase, encoded by SEEN443_RS39495 or WP_001289141.1 or WP_000799940.1.
- 1-Hydroxy-2-naphthaldehyde + H2O + NAD+ ⇌ 1-Hydroxy-2-naphthoate + 2 H+ + NADH in the cytosol. 1-Hydroxy-2-naphthaldehyde: NAD+ Oxidoreductase, encoded by WP_001289141.1 or WP_000799940.1 or SEEN443_RS39495.
- 6-Oxo-2-hydroxycyclohexane-1-carboxyl-CoA + H2O ⇌ 3-Hydroxypimelyl-CoA + H+ in the cytosol. 2-hydroxy-6-oxocyclohexane-1-carbonyl-CoA hydrolase (decyclizing), encoded by SEEN443_RS33005 or WP_000425488.1.
- 6-Ketoxycyclohex-1-ene-1-carboxyl-CoA + 2 H2O ⇌ 3-Hydroxypimelyl-CoA + H+ in the cytosol. 6-oxocyclohex-1-ene-1-carbonyl-CoA hydrolase (decyclizing), encoded by SEEN443_RS33815.
- 4-Hydroxy-5-phenyltetrahydro-1,3-oxazin-2-one + NAD+ ⇌ 5-Phenyl-1,3-oxazinane-2,4-dione + H+ + NADH in the cytosol. 4-hydroxy-5-phenyltetrahydro-1,3-oxazin-2-one:NAD+ oxidoreductase, encoded by WP_000152557.1 or SEEN443_RS28820 or SEEN443_RS36085 or WP_000864924.1 or SEEN443_RS35200.
- 3-Isopropylbut-3-enoyl-CoA + H2O ⇌ 3-Isopropylbut-3-enoic acid + CoA + 2 H+ in the cytosol. 3-Isopropylbut-3-enoyl-CoA thioesterase, encoded by SEEN443_RS33005 or WP_000425488.1.
- 4-Isopropenyl-2-ketocyclohexane-1-carboxyl-CoA + H2O ⇌ 3-Isopropenylpimelyl-CoA + H+ in the cytosol. 4-Isopropenyl-2-oxy-cyclohexanecarboxyl-CoA Hydrolase, encoded by SEEN443_RS33815.
- 2-Oxocyclohexane-1-carbonyl-CoA + H2O ⇌ 2 H+ + Pimeloyl-CoA in the cytosol. 2-Ketocyclohexane-1-carboxyl-CoA Hydrolase, encoded by SEEN443_RS33005 or WP_000425488.1.
- ATP + Deoxy-5-methylcytidylate ⇌ 5-Methyldeoxycytidine diphosphate + ADP in the cytosol. ATP:5-methyldeoxycytidine-5-phosphate phosphotransferase, encoded by WP_000224567.1.
- H2O + 2-Hydroxy-3-methylbenzaldehyde + NAD+ ⇌ 3-Methylsalicylate + 2 H+ + NADH in the cytosol. 3-Methylsalicylaldehyde: NAD+ Oxidoreductase, encoded by SEEN443_RS39495 or WP_000799940.1 or WP_001289141.1.
- 1-Naphthaldehyde + H2O + NAD+ ⇌ alpha-Naphthoic acid + 2 H+ + NADH in the cytosol. 1-Naphthaldehyde: NAD+ Oxidoreductase, encoded by SEEN443_RS39495 or WP_000799940.1 or WP_001289141.1.
- 2-Naphthaldehyde + H2O + NAD+ ⇌ beta-Naphthoic acid + 2 H+ + NADH in the cytosol. 2-Naphthaldehyde: NAD+ Oxidoreductase, encoded by WP_001289141.1 or WP_000799940.1 or SEEN443_RS39495.
- 6-Oxo-2-hydroxy-7-(4-chlorophenyl)-3,8,8-trichloroocta-2E,4E,7E- trienoate + H2O ⇌ 2-(4-Chlorophenyl)-3,3-dichloropropenoate + H+ + 2-Hydroxy-3-chloropenta-2,4-dienoate in the cytosol. 6-Oxo-2-hydroxy-7-(4-chlorophenyl)-3,8,8-trichloroocta-2E,4E,7E-trienoate hydrolase, encoded by SEEN443_RS33815.
- H2O + Penicillin ⇌ H+ + Penicilloic acid in the cytosol. Penicillin hydrolase, encoded by SEEN443_RS29985.
- H2O + Penicillin G → Benzylpenicilloic acid + H+ in the cytosol. Penicillin G Hydrolase, encoded by SEEN443_RS29985.
- H2O + Paraoxon ⇌ 4-nitrophenolate + Diethylphosphoric acid + H+ in the cytosol. Paraoxon Hydrolase, encoded by SEEN443_RS31665 or WP_001530701.1.
- H2O + Parathion ⇌ 4-nitrophenolate + Diethylthiophosphoric acid + H+ in the cytosol. Parathion Hydrolase, encoded by SEEN443_RS31665 or WP_001530701.1.
- 2-Phenyl-1,3-propanediol monocarbamate + NAD+ ⇌ 3-Carbamoyl-2-phenylpropionaldehyde + H+ + NADH in the cytosol. 2-phenyl-1,3-propanediol monocarbamate:NAD+ oxidoreductase, encoded by WP_000864924.1 or SEEN443_RS36085 or SEEN443_RS35200 or SEEN443_RS28820 or WP_000152557.1.
- NAD+ + trans-3-Chloro-2-propene-1-ol ⇌ H+ + NADH + trans-3-Chloroallyl aldehyde in the cytosol. trans-3-Chloro-2-propene-1-ol:NAD+ oxidoreductase, encoded by WP_000152557.1 or SEEN443_RS28820 or SEEN443_RS36085 or WP_000864924.1 or SEEN443_RS35200.
- 6-Thioinosine 5-monophosphate + H2O + NAD+ ⇌ 6-Thioxanthine 5-monophosphate + H+ + NADH in the cytosol. 6-thioinosine 5-monophosphate:NAD+ oxidoreductase, encoded by WP_000944174.1.
- ATP + Viomycin ⇌ ADP + H+ + O-Phosphoviomycin in the cytosol. ATP:viomycin O-phosphotransferase, encoded by SEEN443_RS45725 or WP_000002900.1.